Pathway: Nitrogen cycle - Synechococcus sp. LA31
KEGG pathway synl01310
Organism: Synechococcus sp. LA31 (Prokaryotes > Bacteria > Cyanobacteriota > Synechococcus)
Genes are placed on KEGG's reference pathway by orthology. The organism may not use every step.
Only part of this genome's gene assignments is listed here.
Class: Pathway map

[Assimilatory nitrate reduction, nitrate => ammonia (module M00531, complete in this genome)]
1) Nitrate => Nitrite. Nitrite + H2O + 2 Oxidized ferredoxin <=> Nitrate + 2 Reduced ferredoxin (R00791, EC 1.7.7.2). Catalysed by ferredoxin-nitrate reductase: KJJ24_12195.
2) Nitrite => Ammonia. Ammonia + 2 H2O + 6 Oxidized ferredoxin <=> Nitrite + 6 Reduced ferredoxin + 6 H+ (R00790, EC 1.7.7.1). Catalysed by ferredoxin-nitrite reductase: KJJ24_12235.

[Modules complete in this genome]
- Assimilatory nitrate reduction, nitrate => ammonia (M00531)
